AGORA2 Enterococcus faecalis UAA907: Pentose and glucuronate interconversions
Organism: Enterococcus faecalis UAA907
5 reactions and 7 genes.

1. L-arabinitol:NADP oxidoreductase, EC 1.1.1.21
   L-arabinitol + NADP+ <-> L-arabinose + H+ + NADPH  (cytosol)
   Genes: SCS_RS09000 or SCS_RS05535
   MetaNetX MNXR757

2. D-mannonate hydrolyase, EC 4.2.1.8
   D-Mannonate -> 2-Dehydro-3-deoxy-D-gluconate + H2O  (cytosol)
   Genes: SCS_RS16705
   MetaNetX MNXR3617

3. 2-dehydro-3-deoxygluconokinase, EC 2.7.1.178, 2.7.1.45
   2-Dehydro-3-deoxy-D-gluconate + ATP -> 2-Dehydro-3-deoxy-D-gluconate 6-phosphate + ADP + H+  (cytosol)
   Genes: SCS_RS05300

4. L-ribulose-5-phosphate 3-epimerase, EC 5.1.3.22, 5.-.-.-
   L-Ribulose 5-phosphate <-> L-Xylulose 5-phosphate  (cytosol)
   Genes: 1157376.3.1474_38.peg or 1157376.3.2610_38.peg
   MetaNetX MNXR5347

5. L-ribulose-phosphate 4-epimerase, EC 5.1.3.4
   L-Ribulose 5-phosphate <-> D-xylulose 5-phosphate(2-)  (cytosol)
   Genes: SCS_RS08970
   MetaNetX MNXR4588